One subsystem of 1196181.4 (emmamglass/PATHGENN), a genome-scale metabolic model of Listeria monocytogenes serotype 1/2a str. 04-5457: 11 reactions and 20 genes.
The model file names no subsystems; reactions are grouped by the subsystem or pathway that their identifiers have in BiGG, VMH, KEGG or MetaCyc, so a group may be only a fragment of its pathway.
Gene identifiers with a prefix, such as pao:Pat9b_5808, appear to be sequence matches in KEGG and can belong to other species.

reaction | equation | compartment | EC | gene rule | PMID
N-Benzoylglycine amidohydrolase | Hippurate + H2O <-> Benzoate + Glycine | cytosol | 3.5.1.32 | pao:Pat9b_5808 or alf:CFBP5473_01415 | -
Caffeoyl-CoA O-methyltransferase | Caffeoyl-CoA + S-Adenosyl-L-methionine <-> Feruloyl-CoA + S-Adenosyl-homocysteine + H+ | cytosol | 2.1.1.104 | bce:BC4378 | -
Acetaldehyde Dehydrogenase (Acetylating) | NAD + CoA + Acetaldehyde <-> NADH + Acetyl-CoA + H+ | cytosol | 1.2.1.10 | lmo:lmo1634 or lmn:LM5578_1252 | -
2-phenylacetamide amidohydrolase | 2-Phenylacetamide + H2O + H+ <-> PACT + NH3 | cytosol | 3.5.1.4 | fbt:D770_25305 or lagg:B0E33_10030 or lmn:LM5578_0928 or lmn:LM5578_0257 | -
Phenylacetate-Coa Ligase | ATP + CoA + PACT -> Phenylacetyl-CoA + PPi + AMP + 2 H+ | cytosol | 6.2.1.30 | dba:Dbac_1405 or dalk:DSCA_28400 | -
phenylacetyl-CoA:quinone oxidoreductase | 2 Chinone + H2O + Phenylacetyl-CoA <-> Phenylglyoxylyl-CoA + 2 Quinol | cytosol | 1.17.5.1 | aza:AZKH_2905 | -
phenylglyoxylyl-CoA hydrolase | H2O + Phenylglyoxylyl-CoA -> Benzoylformate + CoA + H+ | cytosol | 3.1.2.25 | aza:AZKH_2905 | -
2,3-Dehydroadipyl-Coa Hydratase | (3S)-3-Hydroxyadipyl-CoA <-> 5-Carboxy-2-pentenoyl-CoA + H2O | cytosol | 4.2.1.17 | dex:HWD60_13890 | -
Phenylpropanoate:NAD+ delta2-oxidoreductase | (E)-Cinnamate + NADH + H+ <-> Phenylpropanoate + NAD | cytosol | 1.3.1.31 | amo:Anamo_0184 or tep:TepRe1_1798 | -
Phenylalanine Transaminase | Phenylpyruvate + L-Glutamate <-> L-Phenylalanine + 2-Oxoglutarate | cytosol | 2.6.1.1, 2.6.1.5, 2.6.1.57 | lmn:LM5578_2126 or mdv:C5Q96_00430 or lmn:LM5578_2098 or pfu:PF0522 | -
D-Phenylalanine:2-oxoglutarate aminotransferase | D-Phenylalanine + 2-Oxoglutarate <-> Phenylpyruvate + D-Glutamate | cytosol | 2.6.1.21 | lmn:LM5578_1766 | -

Genes: lmn:LM5578_2126, mdv:C5Q96_00430, lmn:LM5578_2098, pfu:PF0522, pao:Pat9b_5808, alf:CFBP5473_01415, bce:BC4378, lmo:lmo1634, lmn:LM5578_1252, fbt:D770_25305, lagg:B0E33_10030, lmn:LM5578_0928, lmn:LM5578_0257, dex:HWD60_13890, lmn:LM5578_1766, amo:Anamo_0184, tep:TepRe1_1798, dba:Dbac_1405, dalk:DSCA_28400, aza:AZKH_2905

Subsystem: Phenylalanine metabolism